Staphylococcus_aureus_subsp._aureus_MW2_SEED_model (yw595/SEED): Folate Biosynthesis
Organism: Staphylococcus aureus subsp. aureus MW2
17 reactions and 10 genes.

reaction | equation | compartment | EC | gene rule | PMID
rxn00302: GTP 7,8-8,9-dihydrolase | H2O + GTP -> Formamidopyrimidine nucleoside triphosphate | cytosol | 3.5.4.16 | peg.521 | -
rxn03419: Formamidopyrimidine nucleoside triphosphate 7,8-8,9-dihydrolase | H2O + Formamidopyrimidine nucleoside triphosphate <-> Formate + H+ + 2,5-Diaminopyrimidine nucleoside triphosphate | cytosol | 3.5.4.16 | peg.521 | -
rxn00690: Formate:tetrahydrofolate ligase (ADP-forming) | ATP + Formate + Tetrahydrofolate <-> ADP + Phosphate + 10-Formyltetrahydrofolate | cytosol | 3.5.4.9 | peg.946 | -
rxn03421: GTP 7,8-8,9-dihydrolase | 2,5-Diaminopyrimidine nucleoside triphosphate <-> 2,5-Diamino-6-(5'-triphosphoryl-3',4'-trihydroxy-2'-oxopentyl)- amino-4-oxopyrimidine | cytosol | 3.5.4.16 | peg.521 | -
rxn03174: 2-Amino-4-hydroxy-6-(erythro-1,2,3-trihydroxypropyl) | 2,5-Diamino-6-(5'-triphosphoryl-3',4'-trihydroxy-2'-oxopentyl)- amino-4-oxopyrimidine -> H2O + 7,8-Dihydroneopterin 3'-triphosphate | cytosol | 3.5.4.16 | peg.521 | -
rxn02504: 2-Amino-4-hydroxy-6-(D-erythro-1,2,3-trihydroxypropyl)-7,8- | Dihydroneopterin <-> Glycolaldehyde + 6-hydroxymethyl dihydropterin | cytosol | 4.1.2.25 | peg.470 | -
rxn02503: ATP:2-amino-4-hydroxy-6-hydroxymethyl-7,8-dihydropteridine | ATP + 6-hydroxymethyl dihydropterin <-> AMP + 2-Amino-4-hydroxy-6-hydroxymethyl-7-8-dihydropteridinediphosphate | cytosol | 2.7.6.3 | peg.471 | -
rxn02201: 2-Amino-4-hydroxy-6-hydroxymethyl-7,8-dihydropteridine- | ABEE + 2-Amino-4-hydroxy-6-hydroxymethyl-7-8-dihydropteridinediphosphate -> PPi + Dihydropteroate | cytosol | 2.5.1.15 | peg.469 | -
rxn02200: 2-Amino-4-hydroxy-6-hydroxymethyl-7,8-dihydropteridine:4- | ABEE + 6-hydroxymethyl dihydropterin <-> H2O + Dihydropteroate | cytosol | 2.5.1.15 | peg.469 | -
rxn01603: 7,8-dihydropteroate:L-glutamate ligase (ADP-forming) | ATP + L-Glutamate + Dihydropteroate -> ADP + Phosphate + H+ + Dihydrofolate | cytosol | 6.3.2.17 | peg.1606 | -
rxn00686: 5,6,7,8-Tetrahydrofolate:NADP+ oxidoreductase | NADP + Tetrahydrofolate <-> NADPH + H+ + Dihydrofolate | cytosol | 1.5.1.3 | peg.1316 | -
rxn01602: Dihydrofolate:NADP+ oxidoreductase | NADP + Dihydrofolate <-> NADPH + H+ + Folate | cytosol | 1.5.1.3 | peg.1316 | -
rxn00692: 5,10-Methylenetetrahydrofolate:glycine hydroxymethyltransferase | H2O + Glycine + 5-10-Methylenetetrahydrofolate <-> L-Serine + Tetrahydrofolate | cytosol | 2.1.2.1 | peg.2037 | -
rxn00689: Tetrahydrofolate:L-glutamate gamma-ligase (ADP-forming) | ATP + L-Glutamate + Tetrahydrofolate -> ADP + Phosphate + H+ + THF-L-glutamate | cytosol | 6.3.2.17 | peg.1606 | -
rxn00907: 5,10-methylenetetrahydrofolate:NADP+ oxidoreductase | NADP + 5-10-Methylenetetrahydrofolate <-> NADPH + 5-10-Methenyltetrahydrofolate | cytosol | 1.5.1.5 | peg.946 | -
rxn01257: chorismate:L-glutamine aminotransferase | L-Glutamine + Chorismate <-> L-Glutamate + ADC | cytosol | 2.6.1.85 | peg.675 | -
rxn03841: 4-amino-4-deoxychorismate pyruvate-lyase | ADC -> Pyruvate + H+ + ABEE | cytosol | 4.1.3.38 | peg.677 | -

Genes: peg.521, peg.469, peg.677, peg.470, peg.2037, peg.946, peg.1606, peg.471, peg.675, peg.1316